65058.66 (emmamglass/PATHGENN): Phenylalanine metabolism
Organism: Corynebacterium ulcerans
10 reactions and 15 genes.
The model file names no subsystems; reactions are grouped by the subsystem or pathway that their identifiers have in BiGG, VMH, KEGG or MetaCyc, so a group may be only a fragment of its pathway.
The model names genes by KEGG entries, such as mhd:Marky_1547. These are probably homologs, not this organism's own genes.

1. Caffeoyl-CoA O-methyltransferase (rxn33688_c), EC 2.1.1.104
   Caffeoyl-CoA + S-Adenosyl-L-methionine <-> Feruloyl-CoA + S-Adenosyl-homocysteine + H+  (cytosol)
   Genes: mhd:Marky_1547

2. 2,3-Dehydroadipyl-Coa Hydratase (rxn37816_c), EC 4.2.1.17
   (3S)-3-Hydroxyadipyl-CoA <-> 5-Carboxy-2-pentenoyl-CoA + H2O  (cytosol)
   Genes: cun:Cul210932_0688 or dex:HWD60_13890 or cun:Cul210932_0770

3. Phenylalanine Transaminase (rxn38254_c), EC 2.6.1.1, 2.6.1.5, 2.6.1.57
   L-Glutamate + Phenylpyruvate <-> 2-Oxoglutarate + L-Phenylalanine  (cytosol)
   Genes: cuc:CULC809_01576 or cun:Cul210932_0172 or cun:Cul210932_1549

4. L-Phenylalanine:Oxygen Oxidoreductase (Decarboxylating) (rxn32630_c), EC 1.11.1.21, 1.11.1.7, 1.13.12.9
   O2 + L-Phenylalanine -> H2O + CO2 + 2-Phenylacetamide  (cytosol)

5. 2-phenylacetamide amidohydrolase (rxn32389_c), EC 3.5.1.4
   2-Phenylacetamide + H2O + H+ <-> PACT + NH3  (cytosol)
   Genes: lagg:B0E33_10030 or vei:Veis_0353 or cmd:B841_12100

6. Phenylacetate-Coa Ligase (rxn30045_c), EC 6.2.1.30
   CoA + ATP + PACT -> AMP + Phenylacetyl-CoA + PPi + 2 H+  (cytosol)
   Genes: dba:Dbac_1405 or dwd:DSCW_47150 or dalk:DSCA_28400

7. Phenylacetyl-Coa:Oxygen Oxidoreductase (1,2-Epoxidizing) (rxn16679_c), EC 1.14.13.149
   NADPH + O2 + H+ + Phenylacetyl-CoA -> 2-(1,2-Epoxy-1,2-dihydrophenyl)acetyl-CoA + H2O + NADP  (cytosol)
   Genes: bvv:BHK69_29410

8. N-Benzoylglycine amidohydrolase (rxn01037_c), EC 3.5.1.32
   Hippurate + H2O <-> Glycine + Benzoate  (cytosol)
   Genes: rhf:EUB48_11075

9. (S)-3-hydroxyacyl-CoA:NAD+ oxidoreductase (rxn04750_c), EC 1.1.1.157, 1.1.1.35
   (3S)-3-Hydroxyadipyl-CoA + NAD <-> 3-Oxoadipyl-CoA + NADH + H+  (cytosol)

10. Succinyl-CoA:acetyl-CoA C-acyltransferase (rxn00598_c), EC 2.3.1.-, 2.3.1.16, 2.3.1.174
   Acetyl-CoA + Succinyl-CoA <-> 3-Oxoadipyl-CoA + CoA  (cytosol)